One subsystem of 39778.0 (lanl/friendlyNets), a genome-scale metabolic model of Veillonella dispar: 10 reactions and 8 genes.
The model file names no subsystems; reactions are grouped by the subsystem or pathway that their identifiers have in BiGG, VMH, KEGG or MetaCyc, so a group may be only a fragment of its pathway.

reaction | equation | compartment | EC | gene rule | PMID
5-methyltetrahydrofolate:NADP+ oxidoreductase | NADP + 5-Methyltetrahydrofolate <-> NADPH + 5-10-Methylenetetrahydrofolate + H+ | cytosol | 1.5.1.20 | VEG94531.1 | -
5,10-methylenetetrahydrofolate:NADP+ oxidoreductase | NADP + 5-10-Methylenetetrahydrofolate <-> 5-10-Methenyltetrahydrofolate + NADPH | cytosol | 1.5.1.5 | VEG94173.1 | -
5,10-Methenyltetrahydrofolate 5-hydrolase(decyclizing) | H2O + 5-10-Methenyltetrahydrofolate <-> H+ + 10-Formyltetrahydrofolate | cytosol | 3.5.4.9 | VEG94173.1 | -
5-Formiminotetrahydrofolate ammonia-lyase (cyclizing) | NH3 + 5-10-Methenyltetrahydrofolate -> 5-Formiminotetrahydrofolate + 2 H+ | cytosol | 4.3.1.4 | VEG93112.1 | -
rxn03005 | N-Formyl-GAR + 2 H+ + Tetrahydrofolate <-> GAR + H2O + 5-10-Methenyltetrahydrofolate | cytosol | 2.1.2.2 | VEG92946.1 | -
S-Aminomethyldihydrolipoylprotein:(6S)-tetrahydrofolate aminomethyltransferase (ammonia-forming) | H2O + 5-10-Methenyltetrahydrofolate <-> H+ + 5-Formyltetrahydrofolate | cytosol | 2.1.2.10 | VEG93370.1 | -
5-Formyltetrahydrofolate cyclo-ligase (ADP-forming) | 5-Formyltetrahydrofolate + ATP -> ADP + Phosphate + 5-10-Methenyltetrahydrofolate | cytosol | 6.3.3.2 | VEG93898.1 | -
Formate:tetrahydrofolate ligase (ADP-forming) | ATP + Formate + Tetrahydrofolate -> ADP + Phosphate + 10-Formyltetrahydrofolate | cytosol | 6.3.4.3 | VEG93111.1 | -
5,6,7,8-Tetrahydrofolate:NADP+ oxidoreductase | NADP + Tetrahydrofolate <-> NADPH + H+ + Dihydrofolate | cytosol | 1.5.1.3 | VEG94039.1 | -
Dihydrofolate:NADP+ oxidoreductase | Dihydrofolate + NADP <-> Folate + NADPH + H+ | cytosol | 1.5.1.3 | VEG94039.1 | -

Subsystem: One carbon pool by folate